One subsystem of KBase model GCF_900086555.1, a genome-scale metabolic model of Neisseria weaveri: 10 reactions and 8 genes.
The model file names no subsystems; reactions are grouped by the subsystem or pathway that their identifiers have in BiGG, VMH, KEGG or MetaCyc, so a group may be only a fragment of its pathway.

- Succinyl-CoA + Dihydrolipoamide <=> CoA + S-Succinyldihydrolipoamide in the cytosol. succinyl-CoA:enzyme N6-(dihydrolipoyl)lysine S-succinyltransferase (EC 2.3.1.61), encoded by A8Q77_RS04420.
- Lipoamide + 3-Carboxy-1-hydroxypropyl-ThPP <=> TPP + S-Succinyldihydrolipoamide in the cytosol. 3-Carboxy-1-hydroxypropyl-ThPP:lipoamde (EC 1.2.4.2), encoded by A8Q77_RS04425.
- 2-Oxoglutarate + TPP + H+ => CO2 + 3-Carboxy-1-hydroxypropyl-ThPP in the cytosol. 2-Oxoglutarate:Thiamin diphosphate 2-oxidoreductase(decarboxylating (EC 1.2.4.2), encoded by A8Q77_RS04425.
- NAD + L-Malate <=> NADH + Oxaloacetate + H+ in the cytosol. (S)-malate:NAD+ oxidoreductase (EC 1.1.1.299, 1.1.1.37), encoded by A8Q77_RS04460.
- H2O + Acetyl-CoA + Oxaloacetate => CoA + H+ + Citrate in the cytosol. acetyl-CoA:oxaloacetate C-acetyltransferase (thioester-hydrolysing) (EC 2.3.3.1, 2.3.3.16, 2.3.3.3), encoded by A8Q77_RS04430.
- Citrate <=> H2O + cis-Aconitate in the cytosol. citrate hydro-lyase (cis-aconitate-forming) (EC 4.2.1.3, 4.2.1.4), encoded by A8Q77_RS07380.
- Isocitrate <=> H2O + cis-Aconitate in the cytosol. isocitrate hydro-lyase (cis-aconitate-forming) (EC 4.2.1.3), encoded by A8Q77_RS07380.
- L-Malate <=> H2O + Fumarate in the cytosol. (S)-malate hydro-lyase (fumarate-forming) (EC 4.2.1.2), encoded by A8Q77_RS07330 or A8Q77_RS07395.
- NADP + Isocitrate <=> NADPH + H+ + Oxalosuccinate in the cytosol. Isocitrate:NADP+ oxidoreductase (decarboxylating) (EC 1.1.1.42), encoded by A8Q77_RS02110.
- H+ + Oxalosuccinate => CO2 + 2-Oxoglutarate in the cytosol. oxalosuccinate carboxy-lyase (2-oxoglutarate-forming) (EC 1.1.1.42, 4.1.1.-), encoded by A8Q77_RS02110.

Subsystem: Citrate cycle (TCA cycle)